Selenocompound metabolism in Neisseria meningitidis serogroup A (strain WUE 2594)
Subsystem of Path2Models BMID000000142838, a genome-scale metabolic model of Neisseria meningitidis serogroup A (strain WUE 2594). It holds 6 reactions and 6 genes.
The model assigns no subsystems; reactions are grouped by the KEGG pathway of their KEGG reaction, so a group may be only a fragment of its pathway. Arrows are two-way because the pipeline did not curate directions.

1. Hydrogen selenide:NADP+ oxidoreductase, EC 1.8.1.2, 1.8.1.9
   2 H(+) + 3 H2O + 3 NADP(+) + hydrogen selenide ⇌ 5 H(+) + selenous acid + 3 NADPH  (intracellular)
   Genes: NMAA_1054

2. ATP:selenate adenylyltransferase, EC 2.7.7.4
   2 H(+) + selenic acid + ATP ⇌ 2 H(+) + diphosphate(3-) + adenosine 5'-phosphoselenate  (intracellular)
   Genes: NMAA_0916 or NMAA_0917

3. Selenomethionine:tRNAMet ligase (AMP-forming), EC 6.1.1.10
   diphosphate(3-) + AMP + Sem-tRNA(Met) ⇌ L-selenomethionine + ATP + tRNA(Met)  (intracellular)
   Genes: NMAA_0020

4. 5-methyltetrahydropteroyltri-L-glutamate:L-selenohomocysteine Se-methyltransferase, EC 2.1.1.13, 2.1.1.14
   5 H(+) + L-selenomethionine + tetrahydropteroyltri-L-glutamate(4-) ⇌ 5 H(+) + selenohomocysteine + 5-methyltetrahydropteroyltri-L-glutamate(4-)  (intracellular)
   Genes: NMAA_0742

5. Selenocystathionine L-homocysteine-lyase (deaminating), EC 4.4.1.8
   2 H(+) + NH4(+) + pyruvate + selenohomocysteine ⇌ 2 H(+) + L-selenocystathionine + H2O  (intracellular)
   Genes: NMAA_0632

6. methaneselenol:NADP+ oxidoreductase, EC 1.8.1.9
   2 H2O + 2 NADP(+) + methylselenol ⇌ 2 H(+) + Methylselenic acid + 2 NADPH  (intracellular)
   Genes: NMAA_1054

Genes: NMAA_1054, NMAA_0020, NMAA_0916, NMAA_0917, NMAA_0632, NMAA_0742